AGORA2 Escherichia coli P0304816 14: Exchange/demand reaction
Organism: Escherichia coli P0304816 14
578 reactions and 108 genes.

- ATP + H2O -> ADP + H+ + phosphate in the cytosol. Demand for ATP, Cytosolic, no gene assigned.
- -> DNA replication in the cytosol. DNA replication, encoded by ECP030481614_RS16510 and ECP030481614_RS03800 and ECP030481614_RS03235 and ECP030481614_RS19965 and ECP030481614_RS06825 and ECP030481614_RS10060 and ECP030481614_RS03785 and ECP030481614_RS15285 and unknown gene and (ECP030481614_RS17225 or ECP030481614_RS26480 or ECP030481614_RS0124300 or ECP030481614_RS01985 or ECP030481614_RS28930 or ECP030481614_RS23385) and unknown genes and ECP030481614_RS19095 and ECP030481614_RS21505 and ECP030481614_RS03790 and unknown genes and ECP030481614_RS10865 and ECP030481614_RS02570 and ECP030481614_RS06860 and ECP030481614_RS06655.
- -> Protein biosynthesis in the cytosol. Protein biosynthesis, encoded by ECP030481614_RS22485 and ECP030481614_RS04500 and ECP030481614_RS22570 and ECP030481614_RS00060 and ECP030481614_RS02355 and ECP030481614_RS04495 and ECP030481614_RS01320 and ECP030481614_RS0124070 and ECP030481614_RS01035 and unknown gene and ECP030481614_RS19085 and ECP030481614_RS22540 and ECP030481614_RS06045 and ECP030481614_RS0126460 and ECP030481614_RS22480 and ECP030481614_RS21580 and ECP030481614_RS09570 and ECP030481614_RS22505 and ECP030481614_RS22495 and ECP030481614_RS09140 and (ECP030481614_RS20885 or ECP030481614_RS22585) and ECP030481614_RS22575 and ECP030481614_RS22555 and ECP030481614_RS22545 and ECP030481614_RS17755 and ECP030481614_RS04115 and ECP030481614_RS22610 and ECP030481614_RS03780 and ECP030481614_RS22520 and ECP030481614_RS10140 and ECP030481614_RS13695 and ECP030481614_RS22490 and ECP030481614_RS22500 and ECP030481614_RS13300 and ECP030481614_RS02360 and ECP030481614_RS22595 and ECP030481614_RS05855 and ECP030481614_RS05595 and ECP030481614_RS22565 and ECP030481614_RS06660 and ECP030481614_RS06150 and ECP030481614_RS09125 and ECP030481614_RS22600 and ECP030481614_RS08845 and ECP030481614_RS13295 and ECP030481614_RS13290 and unknown gene and ECP030481614_RS19540 and ECP030481614_RS16560 and ECP030481614_RS12500 and ECP030481614_RS22510 and (ECP030481614_RS02565 or ECP030481614_RS20880) and (ECP030481614_RS01625 or ECP030481614_RS07575) and ECP030481614_RS22525 and ECP030481614_RS12550 and ECP030481614_RS05385 and ECP030481614_RS06050 and ECP030481614_RS13310 and ECP030481614_RS17575 and unknown gene and ECP030481614_RS11400 and ECP030481614_RS02350 and ECP030481614_RS22535 and ECP030481614_RS22590 and ECP030481614_RS13305 and ECP030481614_RS05590 and ECP030481614_RS01330 and ECP030481614_RS22550 and ECP030481614_RS21485 and (ECP030481614_RS22640 or ECP030481614_RS28125 or ECP030481614_RS26745) and ECP030481614_RS01325 and ECP030481614_RS22515 and ECP030481614_RS22560 and ECP030481614_RS05850 and unknown gene and ECP030481614_RS22530 and ECP030481614_RS04120.
- -> RNA transcription in the cytosol. RNA transcription, encoded by ECP030481614_RS09310 and unknown gene and ECP030481614_RS02345 and unknown gene and ECP030481614_RS22605 and ECP030481614_RS02340 and ECP030481614_RS06705 and ECP030481614_RS09135 and ECP030481614_RS03775 and unknown gene and ECP030481614_RS10430 and unknown gene and ECP030481614_RS06130.
Boundary reactions, cytosol, leaves the system: 4-Hydroxy-benzyl alcohol; 5-deoxyribose; 5-Methylthio-D-ribose; S-Adenosyl-4-methylthio-2-oxobutanoate; glycolaldehyde; Hydroquinone; Sodium; Biotin; 5-Deoxyadenosine; glycine betaine; KDO(2)-lipid IV(A) with laurate; [ThiS protein].
Boundary reactions, cytosol, both ways: 4,5-dihydroxy-2,3-pentanedione; Produced biomass; Peptidoglycan polymer (n-1 subunits); 5,6-Dimethylbenzimidazole; Sulfur; Thiocarboxy-[ThiS protein].
Boundary reactions, extracellular space, both ways: 1,5-Diaminopentane; 1-hydroxy S-ibuprofen; 1-hydroxy S-ibuprofen-glucuronide; 1-OH-midazolam-glucuronide; 1-OH-midazolam; 2-Dehydro-3-deoxy-D-gluconate; 2-Demethylmenaquinone 8; 2-hydroxy-atorvastatin-acid / ortho-hydroxy-atorvastatin acid; 2-hydroxy-atorvastatin-acyl-glucuronide; 2-hydroxy-atorvastatin-lactone / ortho-hydroxy-atorvastatin lactone; 2-hydroxy-atorvastatin-lactone-glucuronide; 2-hydroxy-S-ibuprofen; 2-hydroxy S-ibuprofen-glucuronide; 2-Hydroxyphenylacetate; 2-Oxobutanoate; 2-Hydroxycarbamazepine; 2-Hydroxy Carbamazepine Glucuronide; 2-Hydroxymetronidazole; 2-Hydroxymetronidazole Glucuronide; (3,4-dihydroxyphenyl)acetate; L-dopa; 3-hydroxy S-ibuprofen; 3-hydroxy S-ibuprofen-glucuronide; 3-Hydroxyphenylacetate; 3-methoxy-acetaminophen; 3-Hydroxycarbamazepine; 3-Hydroxy Carbamazepine Glucuronide; 3-Hydroxydesloratadine; 3-Hydroxydesloratadine Glucuronide; 3-Hydroxy N-Desethylamiodarone (3-Hydroxy_MDEA) (M8); 3-Hydroxy N-Desethylamiodarone Glucuronide (3-Hydroxy_MDEA_Glc) (M15); 3-Hydroxymorphinan; 3-Hydroxymorphinan O-Glucuronide; 4-Aminobutanoate; 4-Aminobenzoate; 4-Dehydroxytempol; 4-Dehydroxytempol 1-O-Glucuronide; 4-OH-midazolam-glucuronide; 4-Hydroxydiclofenac; 4-Hydroxydiclofenac Glucuronide; 4-Hydroxybenzyl Ketoprofen; 4-Hydroxybenzyl Ketoprofen Glucuronide; 4-Hydroxy Levamisole (M1); 4-Hydroxy Levamisole Glucuronide; 4-Hydroxymethamphetamine; 4-Hydroxymethamphetamine Glucuronide; 4-Hydroxypropanolol; 4-Hydroxypropranolol Glucuronide; 4-Hydroxytriazolam; 4-Hydroxy Triazolam Glucuronide; 4-Hydroxyvoriconazole; 4-Hydroxyvoriconazole Glucuronide; 4-OH-midazolam; 5-Aminosalicylic Acid (Mesalamine); 5-Fluorouracil; 5-Methyltetrahydrofolate; 5-Hydroxy-Sulfapyridine; 5-Hydroxy-Sulfapyridine-O-Glucuronide; 5-hydroxy-fluvastatin; 5-hydroxy-fluvastatin-glucuronide; 6-beta-OH-gliclazide; 6-beta-OH-gliclazide-glucuronide; 6-hydroxy-fluvastatin; 6-hydroxy-fluvastatin-glucuronide; 7-Aminoclonazepam; 7-beta-OH-gliclazide; 7-beta-OH-gliclazide-glucuronide; 7-Dehydrochenodeoxycholate; 3alpha,12alpha-Dihydroxy-7-oxo-5beta-cholanate; 7-hydroxy-Efavirenz; 7-hydroxy-Efavirenz Glucuronide; 8,14-Dihydroxyefavirenz; 8,14-Dihydroxyefavirenz Glucuronide; 8-hydroxy-Efavirenz; 8-hydroxy-Efavirenz Glucuronide; chenodeoxycholate; L-cysteate(1-); N-Hydroxylated Phenacetin; N-Hydroxylated Phenacetin Glucuronide; R-6-Hydroxywarfarin; R-6-Hydroxywarfarin Glucuronate; R-7-Hydroxywarfarin; R-7-Hydroxy Warfarin Glucuronate; R-8-Hydroxywarfarin; R-8-Hydroxywarfarin Glucuronate; S-4-Hydroxywarfarin; S-4-Hydroxywarfarin Glucuronate; S-6-Hydroxywarfarin; S-6-Hydroxywarfarin Glucuronate; Acetate; N-Acetyl-5-Aminosalicylic Acid; Acetyl 4-Aminobenzoylglycine; Acetyl 4-Aminobenzoylglycine Glucuronide; Acetaldehyde; N-acetyl-D-glucosamine; N-Acetylisoniazid; acetaminophen/ paracetamol; Acetaminophen Glucuronide; Acetaminophen glucuronide; Adenosine; Adenosylcobalamin; 2-Oxoglutarate; D-alanine; L-alanine; L-alanyl-L-aspartate; L-alanyl-L-glutamine; L-alanyl-L-glutamate; L-alanylglycine; L-alanyl-L-histidine; L-alanyl-L-leucine; L-alanyl-L-threonine; Allantoin; 4-Hydroxyalprazolam; 4-Hydroxyalprazolam Glucuronide; Alpha-Hydroxyalprazolam; Alpha-Hydroxyalprazolam Glucuronide; Desmethylalfentanil (AM14); Desmethylalfentanil Glucuronide (AM14 Glucuronide); AM1c (cyclosporine); AM1c-glucuronide (cyclosporine); N-(4-Hydroxyphenyl)Propanamide (AM5); N-(4-Hydroxyphenyl)Propanamide Glucuronide (AM5 Glucuronide); Desmethylnoralfentanil (AM6); Desmethylnoralfentanil Glucuronide (AM6 Glucuronide); Amiodarone; Carboxylamiodarone (M12); Carboxylamiodarone Glucuronide (M19); Amiodarone Glucuronide (M16); 4-Aminobenzoylglycine; 4-Aminobenzoylglycine Glucuronide; Oxidation Product Of M3 M6; Amantadine M6 Glucuronide; 7-Amino Nitrozepam; L-arabinose; Arbutin; L-arginine; L-asparagine; arsenite; arsenate; L-aspartate; atorvastatin-acid; atorvastatin-acyl-glucuronide / G2; atorvastatin-ether-glucuronide -G1; atorvastatin-lactone; atorvastatin-lactone-ether-glucuronide / G3; (Bis-(P-Hydroxyphenyl)-Pyridyl-2-Methane; Bis-(P-Hydroxy-Phenyl)-Pyridyl-2-Methane Glucuronide; BILR 355; BILR M10; BILR M12.
Boundary reactions, extracellular space, both ways: BILR M14; BILR M15; BILR M16; BILR M7; Bosentan; Bosentan Glucuronide; Biotin; butanesulfonate; benzoate; Benzoic Acid Glucuronide; Benzamide; calcium(2+); S-carboxy ibuprofen; S-carboxy ibuprofen glucuronide; Cob(I)alamin; Cob(II)alamin; Carbamazepine; Carbamazepine Glucuronide; Cadmium; CD6168; CD6168 Glucuronide; cellobiose; L-cysteinylglycine; Chloramphenicol; Chloramphenicol 3-Glucuronide; Choline; Cholate; Citrate; Chloride; Celecoxib; Carboxycelecoxib; Carboxycelecoxib Glucuronide; Celecoxib Glucuronide; Clopidogrel Carboxylic Acid; Clopidogrel Acyl-Beta-D-Glucuronide; Carbon dioxide; Co2+; L-Carnitine; cerivastatin-M1; cerivastatin-M23; cytosine; crotonobetaine; Cu2+; cerivastatin-M1-glucuronide; cerivastatin-M23-glucuronide; Cyanate; Cytidine; Clonazepam; Deaminated Amiodarone (M5); Deaminated Amiodarone Glucuronide (M14); 2-deoxyadenosine; Diclofenac; Diclofenac Acyl Glucuronide; Deoxycytidine; Di-N-Desethylamiodarone (DDEA); Di-N-Desethylamiodarone Glucuronide Conjugate (DDEA_Glc); Desmethylastemizole; Desmethylastemozole Glucuronide; Gemcitabine; 2,2-Difluorodeoxyuridine; Deoxyguanosine; 5,6-Dihydro-5-fluorouracil; 2,3-dihydroxicinnamic acid; 3-(2,3-Dihydroxyphenyl)propanoate; Digoxin; Digoxin 16-Glucuronide; Deoxyinosine; Deleobuvir; Deleobuvir Glucuronide; Dimethylamine; Dimethyl sulfide; Dimethyl sulfoxide; 5-O-Desmethyl Donepezil; 6-O-Desmethyldonepezil; Donepezil Metabolite M11; Donepezil Metabolite M12; Donepezil Metabolite M13; Donepezil Metabolite M14; Donepezil Metabolite M9; Etravarine Dihydroxylated (M4, M5, M6); Etravarine Dihydroxylated Glucuronide; Dihydroxyvoriconazole; Dihydroxyvoriconazole Glucuronide; Dopamine; 2-deoxy-D-ribose; Deoxyuridine; Dextrorphan; Dextrorphan O-Glucuronide; Efavirenz; Efavirenz Glucuronide; Eltrombopag; Eltrombopag Glucuronide (M2); Eltrombopag M3 (Glucuronide Conjugate); Eltrombopag M4 (Glucuronide Conjugate); Estradiol c; 17beta-estradiol 3-glucosiduronic acid; Estriol c; 16-Glucuronide-estriol; Estrone cytosol; estrone 3-glucosiduronic acid; Ethanolamine; ethanesulfonate; Ethanol; Ezetimibe; Ezetimibe Glucuronide; formaldehyde; 5-Fluorocytosine; Fe2+; Fe3+; Ferrichrome; Folate; Formate; D-Fructose; D-Fructuronate; L-Fucose 1-phosphate; Fumarate; fluvastatin; fluvstatin-glucuronide; des-isopropyl-dihydro-fluvastatin-tetranor; des-isopropyl-dihydro-fluvastatin-tetranor-glucuronide; D-Glucose 6-phosphate; D-Galactose; D-Galactarate; D-Galactonate; galactitol; D-Galacturonate; D-Glucosamine; gamma-butyrobetaine; glucuronide-conjugate of 3-methoxy-acetaminophen; D-glucose; D-gluconate; D-glucarate(2-); D-glucuronate; L-glutamine; Galantamine; Galantamine Glucuronide; L-glutamate; Glycine; Glycyl-L-asparagine; Glycyl-L-aspartate; glycine betaine; Glycerol; Glycerol 3-phosphate; glycolate; Gly-Cys; Glycyl-L-glutamine; Glycyl-L-glutamate; Glycylleucine; Glycyl-L-methionine; Glycylphenylalanine.
Boundary reactions, extracellular space, both ways: Glycylproline; Glycyl-L-tyrosine; Gemfibrozil; Gemfibrozil 1-O-Beta-Glucuronide; Gemfibrozil M1 (4-Ring Hydroxylated Metabolite); Gemfibrozil M2 (Benzyl Alcohol Metabolite); Gemfibrozil M3 (Benzoic Acid Metabolite); M3 Glucuronide; M2 Glucuronide; M1 Glucuronide; Guanosine; glucuronide-thiomethyl-acetaminophen conjugate; proton; Hydrogen; Water; Hexadecanoate (n-C16:0); hexanesulfonate; Hg2+; L-histidine; Hesperetin; Hesperetin 3,7-Diglucuronide; Hesperetin 3-O-Glucuronide (Aglycone Of Hesperidin); Hesperetin 3-O-Sulfate; Hesperetin 3-O-Glucuronide 7-Sulfate; Hesperetin 7-O-Glucuronide (Aglycone Of Hesperidin); Hesperetin 7-O-Sulfate; Hesperetin 7-O-Glucuronide 3-Sulfate; Hypoxanthine; ibuprofen-S; ibuprofen acyl glucuronide; L-Idonate; L-isoleucine; Indomethacin; Indomethacin Glucuronide; indole-3-acetate; Indole; Inosine; Indinavir; Indanyl Glucuronide M1; Isethionic acid; Isoniazid; Isosorbide 5-Mononitrate; Isosorbide 5-Mononitrate 2-Beta-D-Glucuronide; potassium; Ketoprofen (2-(3-Benzoylphenyl)Propionic Acid); Ketoprofen Glucuronide; D-lactate; L-lactate; Lactulose; Lactose; L-leucine; Losartan-E3174/ losartan-M6; Losartan; Losartan-N1-glucuronide; Losartan-M4 (glucuronide derivative); Losartan-N2-glucuronide / Losartan-M7; L-lysine; L-malate; Maltose; Maltohexaose; maltotriose; D-Mannose; D-Mannose 6-phosphate; mannotriose (beta-1,4); Midazolam; Midazolam Glucuronide; Midazolam-Glucuronide; Melibiose; methanol; D-Methionine; L-methionine; L-methionyl-L-alanine; L-methionine-R-sulfoxide; L-Methionine Sulfoxide; magnesium; Misonidazole; Misonidazole Glucuronide; Mn2+; D-Mannitol; 3-(n-Morpholino)Propanesulfonic Acid; Menaquinone 7; Menaquinone 8; Morphine; Morphine 3-Glucuronide; Morphine 6-Glucuronide; methanesulfonate; Metronidazole; Metronidazole Beta-D-Glucuronide; Sodium; Nicotinate; Nicotinamide; Nitrosochloramphenicol; Ammonium; NMN; Nitrite; Nitrate; Nisoldipine (M5); Nisoldipine (M5) Glucuronide; Norverapamil; Norverapamil Glucuronide; Nitrazepam, Benzalin, Neozepam; O2; octadecanoate (n-C18:0); O-Desmethylepigalantamine; O-Desmethylepigalantamine Glucuronide; O-Desmethylgalantamine; O-Desmethylgalantamine Glucuronide; Etravarine Monohydroxylated (M1, M2, M3); Etravarine Monohydroxylated Glucuronide (M7); P-Hydroxyphenobarbital; Phenobarbital O-Glucuronide; Ornithine; phenylacetate; Lead; p-Cresol; L-phenylalanine; Protoheme; p-hydroxyphenylpropionic acid; 3-(3-Hydroxyphenyl)Propionate Glucuronide; Phenacetin Glucuronide; hydrogenphosphate; Pimelate; (R)-Pantothenate; Propionate; Diphosphate; Phenylpropanoate; L-proline; Probenecid; Probenecid Acyl Beta-D-Glucuronide; Prontosil; Prontosil Glucuronide; Propranolol; Propranolol Glucuronide; Paroxetine Mi; Paroxetine Mii; Paroxetine Mii Glucuronide; Paroxetine Mi Glucuronide; Putrescine; pitavastatin; pitavastatin-glucuronide; pravastatin; pravastatin glucuronide; Pyridoxamine; Pyridoxal; Pyridoxine; Ubiquinone-8; R406; Lactam N-Glucuronide Of R406; R529; Glucuronide R529.
Boundary reactions, extracellular space, both ways: R788 (Fostamatinib); Regorafenib; regorafenib-N-ß-glucuronide; Repaglinide; Repaglinide Acyl-Beta-D-Glucuronide; D-ribose; Riboflavin; L-Rhamnose; SKF 104557 (N-Despropyl Ropinirole); SKF 104557 Carbamyl Glucuronide; SKF 96990; SKF 96990 Glucuronide; Hydroxy Ropinirole; SKF 89124 Glucuronide; rosuvastatin; rosuvastatin-glucuronide; Salicin; Sb-611855 (Intermediate Of M3); Sb_Y (Intermediate Of M4); D-glucitol; SCH 488128; SCH 57871; SCH 57871 Glucuronide; selenate; selenite; D-serine; L-serine; Nw 1689 (N-Dealkylated Safinamide); Nw 1689 Acyl Glucuronide; Sulfathiazole; Sulfathiazole Glucuronide; Siroheme; simvastatin-acyl-glucuronide; 2-Sulfamoylacetylphenol; 2-Sulfamoylacetylphenol Glucuronide; simvastatin dihydroxy acid form; SN-38; SN38 glucuronide; sulfate; Spermidine; Sulfinpyrazone; Sulfinpyrazone Glucuronide; Sulfinpyrazone Sulfone; Sulfinpyrazone Sulfone Glucuronide; Sitagliptin; Sitagliptin M3 (Ether Glucuronide Conjugate Of A Hydroxylated Derivative); Sitagliptin M4 (N-Carbomyl Glucuronide Conjugate); Succinate; Sucrose; sulfoacetate; D-Tagaturonate; N-(2-Methyl-3-Chlorophenyl)-Anthranilic Acid; Taurine; Troglitazone; Troglitazone Glucuronide; 5,6,7,8-Tetrahydrofolate; Thiamin; L-threonine; thiomethyl-sulphoxide-conjugate-acetaminophen; Thymidine; Tolfenamic Acid; Tolfenamic Acid 1A; Tolfenamic Acid 1B; Tolfenamic Acid 1X; Tolfenamic Acid 2; Tolfenamic Acid 2A; Tolfenamic Acid 3; Tolfenamic Acid 4; N-(2-Hydroxymethyl-3-Chlorophenyl)-Anthranilic Acid; N-(2-Hydroxymethyl-3-Chloro-4-Hydroxyphenyl)-Anthranilic Acid; N-(2-Formyl-3-Chlorophenyl) Anthranilic Acid; N-(2-Methyl-3- Chloro-4-Hydroxyphenyl)-Anthranilic Acid; Tolfenamic Acid M4A; N-(2-Methyl-3-Chloro-5-Hydroxyphenyl)-Anthranilic Acid; Tolfenamic Acid M5A; Tolfenamic Acid M5B; N-(2-Carboxy-3-Chlorophenyl)-Anthranilic Acid; N-(2-Methyl-3-Chloro-4-Metoxyphenyl)-Anthranilic Acid; Telmisartan; Telmisartan Glucuronide; trimethylamine; thiomethyl-conjugate-acetaminophen; Trimethylamine N-oxide; Tolcapone; Tolcapone N-Acetyl Amino Metabolite; Tolcapone N-Acetyl Amino Glucuronide; Tolcapone Amine Derivative; Tolcapone Amine Glucuronide; Tolcapone 3-Beta-D-Glucuronide; Tempol 1-O-Glucuronide And 4-O-Glucoside; Tempol 4-O-Glucoside; Tempol 4-O-Glucuronide; Tempol Hydroxylamine; Trehalose; L-tryptophan; thiomethyl-sulphoxide-acetaminophen-glucuronide; thiosulfate(2-); tetradecanoate (n-C14:0); L-tyrosine; uracil; Uridine; L-valine; Xanthine; xanthosine; aldehydo-D-xylose; Zinc.